GCF_001423925 (apachecolab/GEM-Generation-Pipeline): 4 hydroxyphenylacetate catabolism
Organism: an organism or community that the file does not name
4 reactions and 1 gene.
The model file names no subsystems; reactions are grouped by the subsystem or pathway that their identifiers have in BiGG, VMH, KEGG or MetaCyc, so a group may be only a fragment of its pathway.

1. 4 hydroxyphenylacetate 3 monooxygenase FADH2 (4HOXPACMOF), EC 1.14.14.9
   4-Hydroxyphenylacetate + FADH2 + O2 -> 3-4-Dihydroxyphenylacetate + FAD + H2O  (cytosol)

2. 3 4 dihydroxyphenylacetate 2 3 dioxygenase (DHPDO), EC 1.13.11.15
   3-4-Dihydroxyphenylacetate + O2 -> 2-Hydroxy-5-carboxymethylmuconate-Semialdehyde + H+  (cytosol)

3. 4 carboxy 2 hydroxymuconate 6 semialdehyde dehydrogenase (CMCMSAD), EC 1.1.1.312, 1.2.1.60
   2-Hydroxy-5-carboxymethylmuconate-Semialdehyde + H2O + NAD+ -> 5-Carboxymethyl-2-hydroxymuconate + 2 H+ + NADH  (cytosol)
   Genes: WP_055970164.1

4. 5 carboxymethyl 2 hydroxymuconate delta isomerase (CMHMI), EC 5.3.3.10
   5-Carboxymethyl-2-hydroxymuconate -> 5-Carboxy-2-oxohept-3-enedioate  (cytosol)